Ascorbate and aldarate metabolism in Lacticaseibacillus rhamnosus
Subsystem of Lactobacillus rhamnosus strain 214_LRHA (Tjmoutinho/Lactobacillus), a genome-scale metabolic model of Lacticaseibacillus rhamnosus. It holds 3 reactions and 4 genes.
The model file names no subsystems; reactions are grouped by the subsystem or pathway that their identifiers have in BiGG, VMH, KEGG or MetaCyc, so a group may be only a fragment of its pathway.

- D-Mucic acid => H2O + 5-Dehydro-4-deoxy-D-glucarate in the cytosol. galactarate hydro-lyase (5-dehydro-4-deoxy-D-glucarate-forming) (EC 4.2.1.42), encoded by 47715__SBML_DOTfSBML_DOT__peg_._1352.
- H2O + L-Ascorbate 6-phosphate => 3-keto-L-gulonate-6-phosphate in the cytosol. L-ascorbate 6-phosphate lactonase (EC 3.1.1.-), encoded by 47715__SBML_DOTfSBML_DOT__peg_._838 or 47715__SBML_DOTfSBML_DOT__peg_._897.
- Phosphate + H+ + GDP-L-galactose <=> GDP + L-Galactose 1-phosphate in the cytosol. rxn07493 (EC 2.7.7.-, 2.7.7.69), encoded by 47715__SBML_DOTfSBML_DOT__peg_._523.

Genes: 47715__SBML_DOTfSBML_DOT__peg_._1352, 47715__SBML_DOTfSBML_DOT__peg_._838, 47715__SBML_DOTfSBML_DOT__peg_._897, 47715__SBML_DOTfSBML_DOT__peg_._523